One subsystem of Brevibacillus_laterosporus_GI-9_SEED_model (opencobra/COBRA.papers), a genome-scale metabolic model of Brevibacillus laterosporus: 5 reactions and 5 genes.
The model file names no subsystems; reactions are grouped by the subsystem or pathway that their identifiers have in BiGG, VMH, KEGG or MetaCyc, so a group may be only a fragment of its pathway.

- Fumarate + 2-Methylnaphthalene → Naphthyl-2-methyl-succinic acid in the cytosol_0. rxn04712 (EC 4.1.99.-), encoded by BLGI_RS15580.
- Succinyl-CoA + Naphthyl-2-methyl-succinic acid ⇌ Succinate + Naphthyl-2-methyl-succinyl-CoA in the cytosol_0. rxn04713 (EC 2.8.3.-), encoded by BLGI_RS15495 and BLGI_RS15490.
- NADH + O2 + 2 H+ + 3-Methylsalicylate → H2O + NAD + CO2 + 3-Methylcatechol in the cytosol_0. salicylate NADH oxygen oxidoreductase 1 hydroxylating decarboxylating (EC 1.14.13.1), encoded by BLGI_RS04065 or BLGI_RS05485.
- NADH + O2 + 2 H+ + m-Cresotic acid → H2O + NAD + CO2 + 4-Methylcatechol in the cytosol_0. salicylate NADH oxygen oxidoreductase 1 hydroxylating decarboxylating (EC 1.14.13.1), encoded by BLGI_RS05485 or BLGI_RS04065.
- NADH + O2 + 2 H+ + 4-Hydroxymethylsalicylate → H2O + NAD + CO2 + 4-Hydroxymethylcatechol in the cytosol_0. salicylate NADH oxygen oxidoreductase 1 hydroxylating decarboxylating (EC 1.14.13.1), encoded by BLGI_RS05485 or BLGI_RS04065.

Genes: BLGI_RS15495, BLGI_RS15490, BLGI_RS15580, BLGI_RS04065, BLGI_RS05485

Subsystem: Naphthalene degradation